A KEGG organism pathway
Organism: Helicobacter pylori 908 (Prokaryotes > Bacteria > Campylobacterota > Helicobacter)
The steps and any description are KEGG's general ones. This genome's genes are matched to them by orthology.

Reaction sequence 1
1) 5-(2-Hydroxyethyl)-4-methylthiazole => 4-Methyl-5-(2-phosphooxyethyl)thiazole. ATP + 5-(2-Hydroxyethyl)-4-methylthiazole <=> ADP + 4-Methyl-5-(2-phosphooxyethyl)thiazole (R04448, EC 2.7.1.50). Catalysed by hydroxyethylthiazole kinase: thiM (hp908_0860).
2) New starting compound: 4-Amino-5-hydroxymethyl-2-methylpyrimidine => 4-Amino-2-methyl-5-(phosphooxymethyl)pyrimidine. ATP + 4-Amino-5-hydroxymethyl-2-methylpyrimidine <=> ADP + 4-Amino-2-methyl-5-(phosphooxymethyl)pyrimidine (R03471, EC 2.7.1.49). Catalysed by hydroxymethylpyrimidine/phosphomethylpyrimidine kinase: thiD (hp908_0859).
3) 4-Amino-2-methyl-5-(phosphooxymethyl)pyrimidine => 4-Amino-5-hydroxymethyl-2-methylpyrimidine diphosphate. ATP + 4-Amino-2-methyl-5-(phosphooxymethyl)pyrimidine <=> ADP + 4-Amino-5-hydroxymethyl-2-methylpyrimidine diphosphate (R04509, EC 2.7.4.7). Catalysed by hydroxymethylpyrimidine/phosphomethylpyrimidine kinase: thiD.
4) 4-Amino-5-hydroxymethyl-2-methylpyrimidine diphosphate + 4-Methyl-5-(2-phosphooxyethyl)thiazole => Thiamin monophosphate. 4-Amino-5-hydroxymethyl-2-methylpyrimidine diphosphate + 4-Methyl-5-(2-phosphooxyethyl)thiazole <=> Diphosphate + Thiamin monophosphate (R03223, EC 2.5.1.3). Catalysed by thiamine-phosphate pyrophosphorylase: thiE (hp908_0858).

Further reactions
* 4-Amino-5-hydroxymethyl-2-methylpyrimidine diphosphate + 2-(2-Carboxy-4-methylthiazol-5-yl)ethyl phosphate => Thiamin monophosphate. 4-Amino-5-hydroxymethyl-2-methylpyrimidine diphosphate + 2-(2-Carboxy-4-methylthiazol-5-yl)ethyl phosphate <=> Thiamin monophosphate + Diphosphate + CO2 (R10712, EC 2.5.1.3). Catalysed by thiamine-phosphate pyrophosphorylase: thiE.
* Thiamine => Thiamin diphosphate. ATP + Thiamine <=> AMP + Thiamin diphosphate (R00619, EC 2.7.6.2). Catalysed by thiamine pyrophosphokinase: hp908_1291.
* Thiamin diphosphate => Thiamin triphosphate. Thiamin diphosphate + ADP <=> Thiamin triphosphate + AMP (R11319, EC 2.7.4.3). Catalysed by adenylate kinase: adk (hp908_0627).
* Thiamine => 4-Amino-5-hydroxymethyl-2-methylpyrimidine + 5-(2-Hydroxyethyl)-4-methylthiazole. Thiamine + H2O <=> 4-Amino-5-hydroxymethyl-2-methylpyrimidine + 5-(2-Hydroxyethyl)-4-methylthiazole + H+ (R02133, EC 3.5.99.2). Catalysed by thiaminase (transcriptional activator TenA): hp908_1286.
* 4-Amino-5-aminomethyl-2-methylpyrimidine => 4-Amino-5-hydroxymethyl-2-methylpyrimidine. 4-Amino-5-aminomethyl-2-methylpyrimidine + H2O <=> 4-Amino-5-hydroxymethyl-2-methylpyrimidine + Ammonia (R09993, EC 3.5.99.2). Catalysed by thiaminase (transcriptional activator TenA): hp908_1286.
* D-Glyceraldehyde 3-phosphate + Pyruvate => 1-Deoxy-D-xylulose 5-phosphate. Pyruvate + D-Glyceraldehyde 3-phosphate <=> 1-Deoxy-D-xylulose 5-phosphate + CO2 (R05636, EC 2.2.1.7). Catalysed by 1-deoxy-D-xylulose-5-phosphate synthase: dxs (hp908_0363).
* [Enzyme]-cysteine + L-Cysteine => [Enzyme]-S-sulfanylcysteine. [Enzyme]-cysteine + L-Cysteine <=> [Enzyme]-S-sulfanylcysteine + L-Alanine (R07460, EC 2.8.1.7). Catalysed by cysteine desulfurase: hp908_0231.

This pathway is Thiamine metabolism - Helicobacter pylori 908.
KEGG pathway hpi00730
Class: Metabolism > Metabolism of cofactors and vitamins

Modules complete in this genome
* Thiamine salvage pathway, HMP/HET => TMP (M00899)
